One subsystem of halo_metacycmodel_60 (Halo-GEM), a genome-scale metabolic model of an organism that the file does not name: 6 reactions and 9 genes.

1. glyceraldehyde-3-phosphate dehydrogenase;NAD-dependent glyceraldehyde-3-phosphate dehydrogenase;NAD+-dependent glyceraldehyde-3-phosphate dehydrogenase;glyceraldehyde 3-phosphate dehydrogenase, EC 1.2.1.12
   D-glyceraldehyde 3-phosphate + NAD+ + phosphate <=> 3-phospho-D-glyceroyl-phosphate + NADH + H+  (system)
   Genes: g3270 or g3579

2. phosphoglycerate kinase;3-phosphoglycerate kinase, EC 2.7.2.3
   ATP + 3-phospho-D-glycerate <=> ADP + 3-phospho-D-glyceroyl-phosphate  (system)
   Genes: g1978

3. 2,3-bisphosphoglycerate-independent phosphoglycerate mutase;2,3-bisphosphoglycerate-dependent phosphoglycerate mutase;cofactor-independent phosphoglycerate mutase, EC 5.4.2.12
   2-phospho-D-glycerate <=> 3-phospho-D-glycerate  (system)
   Genes: g1959 or g3441

4. enolase;phosphoglycerate enolase;phosphopyruvate hydratase, EC 4.2.1.11
   2-phospho-D-glycerate <=> phosphoenolpyruvate + H2O  (system)
   Genes: g2690

5. pyruvate kinase, EC 2.7.1.40
   ADP + phosphoenolpyruvate + H+ => ATP + pyruvate  (system)
   Genes: g1087 or g3400

6. triose phosphate isomerase;D-glyceraldehyde-3-phosphate aldose-ketose-isomerase;triosephosphate isomerase;triose-phosphate isomerase, EC 5.3.1.1
   D-glyceraldehyde 3-phosphate <=> glycerone phosphate  (system)
   Genes: g2289

Subsystem: glycerol degradation to butanol